Thiamine metabolism in Selenomonas noxia ATCC 43541
Subsystem of AGORA2 Selenomonas noxia ATCC 43541, a genome-scale metabolic model of Selenomonas noxia ATCC 43541, version 2.01. It holds 6 reactions and 5 genes.

1. hydroxyethylthiazole kinase (HETZK), EC 2.7.1.50
   4-Methyl-5-(2-hydroxyethyl)-thiazole + ATP → 4-Methyl-5-(2-phosphoethyl)-thiazole + ADP + H+  (cytosol)
   Genes: thiM

2. thiamine-phosphate diphosphorylase (TMPPP), EC 2.5.1.3
   2-Methyl-4-amino-5-hydroxymethylpyrimidine diphosphate + 4-Methyl-5-(2-phosphoethyl)-thiazole + H+ → Diphosphate + Thiamin monophosphate  (cytosol)
   Genes: HMPREF7545_RS01920

3. hydroxymethylpyrimidine kinase (ATP) (HMPK1), EC 2.7.1.49
   4-Amino-5-hydroxymethyl-2-methylpyrimidine + ATP → 4-Amino-2-methyl-5-phosphomethylpyrimidine + ADP + H+  (cytosol)
   Genes: thiD

4. phosphomethylpyrimidine kinase (PMPK), EC 2.7.4.7
   4-Amino-2-methyl-5-phosphomethylpyrimidine + ATP → 2-Methyl-4-amino-5-hydroxymethylpyrimidine diphosphate + ADP  (cytosol)
   Genes: thiD

5. thiazole phosphate synthesis (THZPSN)
   ATP + L-cysteine + 1-deoxy-D-xylulose 5-phosphate + L-tyrosine → 4-Hydroxy-benzyl alcohol + 4-Methyl-5-(2-phosphoethyl)-thiazole + L-alanine + AMP + CO2 + H2O + H+ + Diphosphate  (cytosol)
   Genes: unknown genes and HMPREF7545_RS04120 and unknown gene

6. Thiamin Pyrophosphokinase (Ec 2.7.6.2) (TMDPK)
   ATP + Thiamin → AMP + H+ + Thiamine diphosphate  (cytosol)
   Genes: HMPREF7545_RS09260